A KEGG organism pathway
Organism: Synechococcus sp. WH 8109 (Prokaryotes > Bacteria > Cyanobacteriota > Synechococcus)
Derived from the reference map by orthology, which does not show that the pathway is active here.

Reaction sequence 1
1. CO2 + D-Ribulose 1,5-bisphosphate <=> 3-Phospho-D-glycerate. D-Ribulose 1,5-bisphosphate + CO2 + H2O <=> 2 3-Phospho-D-glycerate (R00024, EC 4.1.1.39). Catalysed by ribulose-bisphosphate carboxylase large chain: rbcL (Syncc8109_1955); ribulose-bisphosphate carboxylase small chain: rbcS (Syncc8109_1954).
2. 3-Phospho-D-glycerate <=> 3-Phospho-D-glyceroyl phosphate. ATP + 3-Phospho-D-glycerate <=> ADP + 3-Phospho-D-glyceroyl phosphate (R01512, EC 2.7.2.3). Catalysed by phosphoglycerate kinase: pgk (Syncc8109_2568).
3. 3-Phospho-D-glyceroyl phosphate <=> D-Glyceraldehyde 3-phosphate. D-Glyceraldehyde 3-phosphate + Orthophosphate + NAD+ <=> 3-Phospho-D-glyceroyl phosphate + NADH + H+ (R01061, EC 1.2.1.59). Catalysed by glyceraldehyde-3-phosphate dehydrogenase (NAD(P)+) (phosphorylating): gap2 (Syncc8109_0030). Alternatively: D-Glyceraldehyde 3-phosphate + Orthophosphate + NADP+ <=> 3-Phospho-D-glyceroyl phosphate + NADPH + H+ (R01063, EC 1.2.1.59). Catalysed by glyceraldehyde-3-phosphate dehydrogenase (NAD(P)+) (phosphorylating): gap2.
4. D-Glyceraldehyde 3-phosphate <=> Glycerone phosphate (R01015, EC 5.3.1.1). Catalysed by triosephosphate isomerase (TIM): tpiA (Syncc8109_0858).
5. D-Glyceraldehyde 3-phosphate + Glycerone phosphate <=> D-Fructose 1,6-bisphosphate. D-Fructose 1,6-bisphosphate <=> Glycerone phosphate + D-Glyceraldehyde 3-phosphate (R01068, EC 4.1.2.13). Catalysed by fructose-bisphosphate aldolase, class II: cbbA (Syncc8109_0824).
6. D-Fructose 1,6-bisphosphate <=> D-Fructose 6-phosphate. D-Fructose 1,6-bisphosphate + H2O <=> D-Fructose 6-phosphate + Orthophosphate (R00762, EC 3.1.3.11). Catalysed by fructose-1,6-bisphosphatase II / sedoheptulose-1,7-bisphosphatase: glpX (Syncc8109_1438).
7. D-Fructose 6-phosphate + D-Glyceraldehyde 3-phosphate <=> D-Erythrose 4-phosphate + D-Xylulose 5-phosphate (R01067, EC 2.2.1.1). Catalysed by transketolase: tktA (Syncc8109_0147).
8. D-Erythrose 4-phosphate + Glycerone phosphate <=> Sedoheptulose 1,7-bisphosphate. Sedoheptulose 1,7-bisphosphate <=> Glycerone phosphate + D-Erythrose 4-phosphate (R01829, EC 4.1.2.13). Catalysed by fructose-bisphosphate aldolase, class II: cbbA.
9. From the product of step 7: D-Erythrose 4-phosphate + D-Fructose 6-phosphate <=> Sedoheptulose 7-phosphate + D-Glyceraldehyde 3-phosphate. Sedoheptulose 7-phosphate + D-Glyceraldehyde 3-phosphate <=> D-Erythrose 4-phosphate + D-Fructose 6-phosphate (R08575, EC 2.2.1.2). Catalysed by transaldolase: tal (Syncc8109_0775).
10. From the product of step 8: Sedoheptulose 1,7-bisphosphate <=> Sedoheptulose 7-phosphate. Sedoheptulose 1,7-bisphosphate + H2O <=> Sedoheptulose 7-phosphate + Orthophosphate (R01845, EC 3.1.3.11, 3.1.3.37). Catalysed by fructose-1,6-bisphosphatase II / sedoheptulose-1,7-bisphosphatase: glpX.
11. Sedoheptulose 7-phosphate + D-Glyceraldehyde 3-phosphate <=> D-Ribose 5-phosphate + D-Xylulose 5-phosphate (R01641, EC 2.2.1.1). Catalysed by transketolase: tktA.
12. D-Ribose 5-phosphate <=> D-Ribulose 5-phosphate (R01056, EC 5.3.1.6). Catalysed by ribose 5-phosphate isomerase A: rpiA (Syncc8109_2161).
13. From the product of step 11: D-Xylulose 5-phosphate <=> D-Ribulose 5-phosphate. D-Ribulose 5-phosphate <=> D-Xylulose 5-phosphate (R01529, EC 5.1.3.1). Catalysed by ribulose-phosphate 3-epimerase: rpe (Syncc8109_1439).
14. D-Ribulose 5-phosphate <=> D-Ribulose 1,5-bisphosphate. ATP + D-Ribulose 5-phosphate <=> ADP + D-Ribulose 1,5-bisphosphate (R01523, EC 2.7.1.19). Catalysed by phosphoribulokinase: prk (Syncc8109_0816).

Reaction sequence 2
1. beta-D-Glucose 6-phosphate <=> D-Glucono-1,5-lactone 6-phosphate. beta-D-Glucose 6-phosphate + NADP+ <=> D-Glucono-1,5-lactone 6-phosphate + NADPH + H+ (R02736, EC 1.1.1.363, 1.1.1.49). Catalysed by glucose-6-phosphate 1-dehydrogenase: zwf (Syncc8109_2013). Alternatively: beta-D-Glucose 6-phosphate + NAD+ <=> D-Glucono-1,5-lactone 6-phosphate + NADH + H+ (R10907, EC 1.1.1.363). Catalysed by glucose-6-phosphate 1-dehydrogenase: zwf.
2. D-Glucono-1,5-lactone 6-phosphate <=> 6-Phospho-D-gluconate. D-Glucono-1,5-lactone 6-phosphate + H2O <=> 6-Phospho-D-gluconate (R02035, EC 3.1.1.31). Catalysed by 6-phosphogluconolactonase: pgl (Syncc8109_1434).
3. 6-Phospho-D-gluconate <=> D-Ribulose 5-phosphate. 6-Phospho-D-gluconate + NADP+ <=> D-Ribulose 5-phosphate + CO2 + NADPH + H+ (R01528, EC 1.1.1.44). Catalysed by 6-phosphogluconate dehydrogenase: gnd (Syncc8109_1435). Alternatively: 6-Phospho-D-gluconate + NAD+ <=> D-Ribulose 5-phosphate + CO2 + NADH + H+ (R10221, EC 1.1.1.343). Catalysed by 6-phosphogluconate dehydrogenase: gnd.
4. D-Ribulose 5-phosphate <=> D-Xylulose 5-phosphate. Reaction R01529 (rpe), as in step 13 of reaction sequence 1.
5. From the product of step 3: D-Ribulose 5-phosphate <=> D-Ribose 5-phosphate. Reaction R01056 (rpiA), as in step 12 of reaction sequence 1.
6. D-Ribose 5-phosphate + D-Xylulose 5-phosphate <=> Sedoheptulose 7-phosphate + D-Glyceraldehyde 3-phosphate. Reaction R01641 (tktA), as in step 11 of reaction sequence 1.
7. Sedoheptulose 7-phosphate + D-Glyceraldehyde 3-phosphate <=> D-Erythrose 4-phosphate + D-Fructose 6-phosphate. Reaction R08575 (tal), as in step 9 of reaction sequence 1.
8. D-Erythrose 4-phosphate + D-Xylulose 5-phosphate <=> D-Fructose 6-phosphate + D-Glyceraldehyde 3-phosphate. Reaction R01067 (tktA), as in step 7 of reaction sequence 1.
9. D-Fructose 6-phosphate <=> alpha-D-Glucose 6-phosphate. alpha-D-Glucose 6-phosphate <=> D-Fructose 6-phosphate (R13199, EC 5.3.1.9). Catalysed by glucose-6-phosphate isomerase: pgi (Syncc8109_1284).
10. alpha-D-Glucose 6-phosphate <=> beta-D-Glucose 6-phosphate (R02739, EC 5.3.1.9). Catalysed by glucose-6-phosphate isomerase: pgi.

Reaction sequence 3
1. Sulfate <=> Adenylyl sulfate. ATP + Sulfate <=> Diphosphate + Adenylyl sulfate (R00529, EC 2.7.7.4). Catalysed by sulfate adenylyltransferase: cysD (Syncc8109_0305).
2. Adenylyl sulfate <=> 3'-Phosphoadenylyl sulfate. ATP + Adenylyl sulfate <=> ADP + 3'-Phosphoadenylyl sulfate (R00509, EC 2.7.1.25). Catalysed by adenylylsulfate kinase: cysC (Syncc8109_2530).
3. 3'-Phosphoadenylyl sulfate <=> Sulfite. Thioredoxin + 3'-Phosphoadenylyl sulfate <=> Thioredoxin disulfide + Sulfite + Adenosine 3',5'-bisphosphate (R02021, EC 1.8.4.8). Catalysed by phosphoadenosine phosphosulfate reductase: cysH (Syncc8109_2391).
4. Sulfite <=> Hydrogen sulfide. Hydrogen sulfide + 6 Oxidized ferredoxin + 3 H2O <=> Sulfite + 6 Reduced ferredoxin + 6 H+ (R00859, EC 1.8.7.1). Catalysed by sulfite reductase (ferredoxin): sir (Syncc8109_1453).

Reaction sequence 4
1. Nitrate <=> Nitrite. Nitrite + H2O + 2 Oxidized ferredoxin <=> Nitrate + 2 Reduced ferredoxin (R00791, EC 1.7.7.2). Catalysed by ferredoxin-nitrate reductase: narB (Syncc8109_2707).
2. Nitrite <=> Ammonia. Ammonia + 2 H2O + 6 Oxidized ferredoxin <=> Nitrite + 6 Reduced ferredoxin + 6 H+ (R00790, EC 1.7.7.1). Catalysed by ferredoxin-nitrite reductase: Syncc8109_2723.

Further reactions
* Acetyl-CoA <=> Malonyl-CoA. ATP + Acetyl-CoA + HCO3- <=> ADP + Orthophosphate + Malonyl-CoA (R00742, EC 6.4.1.2). Catalysed by acetyl-CoA carboxylase, biotin carboxylase subunit: accC (Syncc8109_2347); acetyl-CoA carboxylase carboxyl transferase subunit alpha: accA (Syncc8109_1974); acetyl-CoA carboxylase carboxyl transferase subunit beta: accD (Syncc8109_0821); acetyl-CoA carboxylase biotin carboxyl carrier protein: accB (Syncc8109_0034).
* Fumarate <=> (S)-Malate. (S)-Malate <=> Fumarate + H2O (R01082, EC 4.2.1.2). Catalysed by fumarate hydratase, class II: fumC (Syncc8109_2129).
* Phosphoenolpyruvate <=> Oxaloacetate. Orthophosphate + Oxaloacetate <=> H2O + Phosphoenolpyruvate + CO2 (R00345, EC 4.1.1.31). Catalysed by phosphoenolpyruvate carboxylase: ppc (Syncc8109_0409).
* 2-Oxoglutarate <=> Isocitrate. Isocitrate + NADP+ <=> 2-Oxoglutarate + CO2 + NADPH + H+ (R00267, EC 1.1.1.42). Catalysed by isocitrate dehydrogenase: icd (Syncc8109_0169).
* Isocitrate <=> cis-Aconitate. Isocitrate <=> cis-Aconitate + H2O (R01900, EC 4.2.1.3). Catalysed by aconitate hydratase 2 / 2-methylisocitrate dehydratase: acnB (Syncc8109_2737).
* cis-Aconitate <=> Citrate. Citrate <=> cis-Aconitate + H2O (R01325, EC 4.2.1.3). Catalysed by aconitate hydratase 2 / 2-methylisocitrate dehydratase: acnB.
* Oxaloacetate + Acetyl-CoA <=> Citrate. Citrate + CoA <=> Acetyl-CoA + H2O + Oxaloacetate (R00351, EC 2.3.3.5). Catalysed by 2-methylcitrate synthase: gltA (Syncc8109_2523).
* Isocitrate <=> Oxalosuccinate. Isocitrate + NADP+ <=> Oxalosuccinate + NADPH + H+ (R01899, EC 1.1.1.42). Catalysed by isocitrate dehydrogenase: icd.
* Oxalosuccinate <=> 2-Oxoglutarate. Oxalosuccinate <=> 2-Oxoglutarate + CO2 (R00268, EC 1.1.1.42). Catalysed by isocitrate dehydrogenase: icd.
* Glycine <=> L-Serine. 5,10-Methylenetetrahydrofolate + Glycine + H2O <=> Tetrahydrofolate + L-Serine (R00945, EC 2.1.2.1). Catalysed by glycine hydroxymethyltransferase: glyA (Syncc8109_0252).
* L-Serine <=> Hydroxypyruvate. L-Serine + Glyoxylate <=> Hydroxypyruvate + Glycine (R00588, EC 2.6.1.45). Catalysed by alanine-glyoxylate transaminase / serine-glyoxylate transaminase / serine-pyruvate transaminase: spt (Syncc8109_1473).
* 2-Phospho-D-glycerate <=> Phosphoenolpyruvate. 2-Phospho-D-glycerate <=> Phosphoenolpyruvate + H2O (R00658, EC 4.2.1.11). Catalysed by enolase 1/2/3: eno (Syncc8109_2586).
* Acetate <=> Acetyl-CoA. ATP + Acetate + CoA <=> AMP + Diphosphate + Acetyl-CoA (R00235, EC 6.2.1.1). Catalysed by acetyl-CoA synthetase: acs (Syncc8109_1549).
* 10-Formyltetrahydrofolate <=> 5,10-Methenyltetrahydrofolate. 5,10-Methenyltetrahydrofolate + H2O <=> 10-Formyltetrahydrofolate + H+ (R01655, EC 3.5.4.9). Catalysed by methylenetetrahydrofolate dehydrogenase (NADP+) / methenyltetrahydrofolate cyclohydrolase: folD (Syncc8109_2024).
* 5,10-Methenyltetrahydrofolate <=> 5,10-Methylenetetrahydrofolate. 5,10-Methylenetetrahydrofolate + NADP+ <=> 5,10-Methenyltetrahydrofolate + NADPH (R01220, EC 1.5.1.5). Catalysed by methylenetetrahydrofolate dehydrogenase (NADP+) / methenyltetrahydrofolate cyclohydrolase: folD.
* 5,10-Methylenetetrahydrofolate <=> 5-Methyltetrahydrofolate. 5-Methyltetrahydrofolate + NAD+ <=> 5,10-Methylenetetrahydrofolate + NADH + H+ (R07168, EC 1.5.1.54). Catalysed by methylenetetrahydrofolate reductase (NADH): Syncc8109_2514.
* (2R)-O-Phospho-3-sulfolactate <=> (2R)-3-Sulfolactate. (2R)-O-Phospho-3-sulfolactate + H2O <=> (2R)-3-Sulfolactate + Orthophosphate (R05789, EC 3.1.3.71). Catalysed by 2-phosphosulfolactate phosphatase: Syncc8109_1555.
* L-Aspartate <=> 4-Phospho-L-aspartate. ATP + L-Aspartate <=> ADP + 4-Phospho-L-aspartate (R00480, EC 2.7.2.4). Catalysed by aspartate kinase: lysC (Syncc8109_0078).
* 4-Phospho-L-aspartate <=> L-Aspartate 4-semialdehyde. L-Aspartate 4-semialdehyde + Orthophosphate + NADP+ <=> 4-Phospho-L-aspartate + NADPH + H+ (R02291, EC 1.2.1.11). Catalysed by aspartate-semialdehyde dehydrogenase: asd (Syncc8109_0071).
* 2-Dehydro-3-deoxy-6-phospho-D-gluconate <=> Pyruvate + D-Glyceraldehyde 3-phosphate. 2-Dehydro-3-deoxy-6-phospho-D-gluconate <=> D-Glyceraldehyde 3-phosphate + Pyruvate (R05605, EC 4.1.2.14). Catalysed by 2-dehydro-3-deoxyphosphogluconate aldolase / (4S)-4-hydroxy-2-oxoglutarate aldolase: Syncc8109_0307.
* (Z)-But-2-ene-1,2,3-tricarboxylate <=> (2S,3R)-3-Hydroxybutane-1,2,3-tricarboxylate. (2S,3R)-3-Hydroxybutane-1,2,3-tricarboxylate <=> (Z)-But-2-ene-1,2,3-tricarboxylate + H2O (R04425, EC 4.2.1.99). Catalysed by aconitate hydratase 2 / 2-methylisocitrate dehydratase: acnB.
* (S)-Malate <=> Oxaloacetate. (S)-Malate + Quinone <=> Oxaloacetate + Hydroquinone (R00361, EC 1.1.5.4). Catalysed by malate dehydrogenase (quinone): mqo (Syncc8109_1915).
* Acetaldehyde <=> Acetate. Acetaldehyde + NAD+ + H2O <=> Acetate + NADH + H+ (R00710, EC 1.2.1.3). Catalysed by aldehyde dehydrogenase (NAD+): Syncc8109_0544.
* Glycolate <=> Glyoxylate. Glycolate + Oxygen <=> Glyoxylate + Hydrogen peroxide (R00475, EC 1.1.3.15). Catalysed by glycolate dehydrogenase FAD-linked subunit: glcD (Syncc8109_0725); glycolate dehydrogenase FAD-binding subunit: glcE (Syncc8109_0166); glycolate dehydrogenase iron-sulfur subunit: Syncc8109_0168.
* Glycolate <=> Glyoxylate. Glycolate + Acceptor <=> Glyoxylate + Reduced acceptor (R00476, EC 1.1.99.14). Catalysed by glycolate dehydrogenase FAD-linked subunit: glcD; glycolate dehydrogenase FAD-binding subunit: glcE; glycolate dehydrogenase iron-sulfur subunit: Syncc8109_0168.
* Pyruvate <=> Phosphoenolpyruvate. ATP + Pyruvate <=> ADP + Phosphoenolpyruvate (R00200, EC 2.7.1.40). Catalysed by pyruvate kinase: pykF (Syncc8109_1240).
* Pyruvate <=> Acetyl-CoA. Pyruvate + CoA + NAD+ <=> Acetyl-CoA + CO2 + NADH + H+ (R00209, EC 1.2.1.104). Catalysed by pyruvate dehydrogenase E1 component subunit alpha: pdhA (Syncc8109_1849); pyruvate dehydrogenase E1 component subunit beta: pdhB (Syncc8109_1491); dihydrolipoyl dehydrogenase: lpdA (Syncc8109_1861); pyruvate dehydrogenase E2 component (dihydrolipoyllysine-residue acetyltransferase): Syncc8109_2101.
* L-Glutamate <=> L-Glutamine. 2 L-Glutamate + 2 Oxidized ferredoxin <=> L-Glutamine + 2-Oxoglutarate + 2 Reduced ferredoxin + 2 H+ (R00021, EC 1.4.7.1). Catalysed by glutamate synthase (ferredoxin): glsF (Syncc8109_0331).
* 2-Oxoglutarate <=> Succinyl-CoA. 2-Oxoglutarate + CoA + NAD+ <=> Succinyl-CoA + CO2 + NADH + H+ (R08549, EC 1.2.1.105). Catalysed by dihydrolipoyl dehydrogenase: lpdA.
* L-Glutamate <=> L-Glutamyl-tRNA(Glu). tRNA(Glu) + L-Glutamate + ATP <=> L-Glutamyl-tRNA(Glu) + Diphosphate + AMP (R05578, EC 6.1.1.17). Catalysed by glutamyl-tRNA synthetase: Syncc8109_2178.
* L-Glutamyl-tRNA(Glu) <=> (S)-4-Amino-5-oxopentanoate. L-Glutamyl-tRNA(Glu) + NADPH + H+ <=> (S)-4-Amino-5-oxopentanoate + tRNA(Glu) + NADP+ (R04109, EC 1.2.1.70). Catalysed by glutamyl-tRNA reductase: hemA (Syncc8109_1437).
* (S)-4-Amino-5-oxopentanoate <=> 5-Aminolevulinate. 5-Aminolevulinate <=> (S)-4-Amino-5-oxopentanoate (R02272, EC 5.4.3.8). Catalysed by glutamate-1-semialdehyde 2,1-aminomutase: hemL (Syncc8109_0723).
* 5-Aminolevulinate <=> Porphobilinogen. 2 5-Aminolevulinate <=> Porphobilinogen + 2 H2O (R00036, EC 4.2.1.24). Catalysed by porphobilinogen synthase: Syncc8109_0559.
* Porphobilinogen <=> Hydroxymethylbilane. 4 Porphobilinogen + H2O <=> Hydroxymethylbilane + 4 Ammonia (R00084, EC 2.5.1.61). Catalysed by hydroxymethylbilane synthase: hemC (Syncc8109_0746).
* Hydroxymethylbilane <=> Uroporphyrinogen III. Hydroxymethylbilane <=> Uroporphyrinogen III + H2O (R03165, EC 4.2.1.75). Catalysed by uroporphyrinogen-III synthase: hemD (Syncc8109_2457).
* Uroporphyrinogen III <=> Precorrin 2. 2 S-Adenosyl-L-methionine + Uroporphyrinogen III <=> 2 S-Adenosyl-L-homocysteine + Precorrin 2 (R03194, EC 2.1.1.107). Catalysed by uroporphyrin-III C-methyltransferase: cobA (Syncc8109_2719).
* 3-Phospho-D-glycerate <=> 3-Phosphonooxypyruvate. 3-Phospho-D-glycerate + NAD+ <=> 3-Phosphonooxypyruvate + NADH + H+ (R01513, EC 1.1.1.95). Catalysed by D-3-phosphoglycerate dehydrogenase / 2-oxoglutarate reductase: serA (Syncc8109_2231).
* D-Ribose 5-phosphate <=> 5-Phospho-alpha-D-ribose 1-diphosphate. ATP + D-Ribose 5-phosphate <=> AMP + 5-Phospho-alpha-D-ribose 1-diphosphate (R01049, EC 2.7.6.1). Catalysed by ribose-phosphate pyrophosphokinase: kprS (Syncc8109_1017).
* Hydrogen sulfide + O-Acetyl-L-serine <=> Acetate + L-Cysteine. O-Acetyl-L-serine + Hydrogen sulfide <=> L-Cysteine + Acetate (R00897, EC 2.5.1.47). Catalysed by cysteine synthase: cysK (Syncc8109_2099), cysK (Syncc8109_2470).
* L-Serine <=> 5,10-Methylenetetrahydromethanopterin. L-Serine + 5,6,7,8-Tetrahydromethanopterin <=> 5,10-Methylenetetrahydromethanopterin + Glycine + H2O (R09099, EC 2.1.2.1). Catalysed by glycine hydroxymethyltransferase: glyA.
* 2-Phospho-D-glycerate <=> 3-Phospho-D-glycerate (R01518, EC 5.4.2.12). Catalysed by 2,3-bisphosphoglycerate-independent phosphoglycerate mutase: pgmI (Syncc8109_2246).
* alpha-D-Glucose 6-phosphate <=> beta-D-Fructose 6-phosphate (R02740, EC 5.3.1.9). Catalysed by glucose-6-phosphate isomerase: pgi.
* 4-Hydroxybenzoate <=> Phenol. 4-Hydroxybenzoate <=> Phenol + CO2 (R01238, EC 4.1.1.61). Catalysed by flavin prenyltransferase: ubiX (Syncc8109_1354).
* L-Aspartate 4-semialdehyde <=> (2S,4S)-4-Hydroxy-2,3,4,5-tetrahydrodipicolinate. L-Aspartate 4-semialdehyde + Pyruvate <=> (2S,4S)-4-Hydroxy-2,3,4,5-tetrahydrodipicolinate + H2O (R10147, EC 4.3.3.7). Catalysed by 4-hydroxy-tetrahydrodipicolinate synthase: dapA (Syncc8109_0072).
* L-2,4-Diaminobutanoate <=> 1,3-Diaminopropane. L-2,4-Diaminobutanoate <=> 1,3-Diaminopropane + CO2 (R07650, EC 4.1.1.86). Catalysed by L-2,4-diaminobutyrate decarboxylase: Syncc8109_1471.
* Urea <=> HCO3- + Ammonia. Urea + 2 H2O <=> HCO3- + 2 Ammonia (R13420, EC 3.5.1.5). Catalysed by urease subunit alpha: ureC (Syncc8109_2687); urease subunit beta: ureB (Syncc8109_2686); urease subunit gamma: ureA (Syncc8109_2685).
* Ammonia <=> L-Glutamine. ATP + L-Glutamate + Ammonia <=> ADP + Orthophosphate + L-Glutamine (R00253, EC 6.3.1.2). Catalysed by glutamine synthetase: glnA (Syncc8109_1475).
* Sulfate <=> Adenylyl sulfate. ADP + Sulfate <=> Orthophosphate + Adenylyl sulfate (R00530, EC 2.7.7.5). Catalysed by sulfate adenylyltransferase (ADP) / ATP adenylyltransferase: Syncc8109_1310.
* 3'-Phosphoadenylyl sulfate <=> Adenylyl sulfate. 3'-Phosphoadenylyl sulfate + H2O <=> Adenylyl sulfate + Orthophosphate (R00508, EC 3.1.3.7). Catalysed by 3'(2'), 5'-bisphosphate nucleotidase: cysQ (Syncc8109_0628).
* O-Succinyl-L-homoserine + Hydrogen sulfide <=> L-Homocysteine + Succinate (R01288, EC 2.5.1.48). Catalysed by cystathionine gamma-synthase: metC (Syncc8109_2098).
* UDP-glucose <=> UDP-glucuronate. UDP-glucose + H2O + 2 NAD+ <=> UDP-glucuronate + 2 NADH + 2 H+ (R00286, EC 1.1.1.22). Catalysed by UDPglucose 6-dehydrogenase: ugd (Syncc8109_0188).
* D-Fructose 1-phosphate <=> Glycerone phosphate. D-Fructose 1-phosphate <=> Glycerone phosphate + D-Glyceraldehyde (R02568, EC 4.1.2.13). Catalysed by fructose-bisphosphate aldolase, class II: cbbA.
* beta-D-Glucose <=> beta-D-Glucose 6-phosphate. ATP + beta-D-Glucose <=> ADP + beta-D-Glucose 6-phosphate (R01600, EC 2.7.1.2). Catalysed by glucokinase: Syncc8109_1658; glucokinase: Syncc8109_1665.
* alpha-D-Glucose <=> alpha-D-Glucose 6-phosphate. ATP + alpha-D-Glucose <=> ADP + alpha-D-Glucose 6-phosphate (R01786, EC 2.7.1.2). Catalysed by glucokinase: Syncc8109_1658; glucokinase: Syncc8109_1665.
* D-Glucose 1-phosphate <=> alpha-D-Glucose 6-phosphate (R00959, EC 5.4.2.2). Catalysed by phosphoglucomutase: pgm (Syncc8109_2381).
* Benzoyl phosphate <=> Benzoate. Benzoyl phosphate + H2O <=> Benzoate + Orthophosphate (R01421, EC 3.6.1.7). Catalysed by acylphosphatase: Syncc8109_2016.
* Pyridoxine <=> Pyridoxal. Pyridoxine + NADP+ <=> Pyridoxal + NADPH + H+ (R01708, EC 1.1.1.65). Catalysed by pyridoxine 4-dehydrogenase: Syncc8109_0427.
* Pyridoxamine <=> Pyridoxal. Pyridoxamine + H2O + Oxygen <=> Pyridoxal + Ammonia + Hydrogen peroxide (R01710, EC 1.4.3.5). Catalysed by pyridoxamine 5'-phosphate oxidase: Syncc8109_0913.
* Pyridoxine <=> Pyridoxal. Pyridoxine + Oxygen <=> Pyridoxal + Hydrogen peroxide (R01711, EC 1.4.3.5). Catalysed by pyridoxamine 5'-phosphate oxidase: Syncc8109_0913.
* L-Homoserine <=> O-Phospho-L-homoserine. ATP + L-Homoserine <=> ADP + O-Phospho-L-homoserine (R01771, EC 2.7.1.39). Catalysed by homoserine kinase: thrB (Syncc8109_1659).
* O-Phospho-L-homoserine <=> L-Threonine. O-Phospho-L-homoserine + H2O <=> L-Threonine + Orthophosphate (R01466, EC 4.2.3.1). Catalysed by threonine synthase: thrC (Syncc8109_2764).
* L-Homoserine <=> L-Aspartate 4-semialdehyde. L-Homoserine + NAD+ <=> L-Aspartate 4-semialdehyde + NADH + H+ (R01773, EC 1.1.1.3). Catalysed by homoserine dehydrogenase: thrA (Syncc8109_2052).
* L-Homoserine <=> L-Aspartate 4-semialdehyde. L-Homoserine + NADP+ <=> L-Aspartate 4-semialdehyde + NADPH + H+ (R01775, EC 1.1.1.3). Catalysed by homoserine dehydrogenase: thrA.
* L-Homoserine <=> O-Succinyl-L-homoserine. Succinyl-CoA + L-Homoserine <=> CoA + O-Succinyl-L-homoserine (R01777, EC 2.3.1.46). Catalysed by homoserine O-succinyltransferase/O-acetyltransferase: metA (Syncc8109_0888).
* LL-2,6-Diaminoheptanedioate <=> meso-2,6-Diaminoheptanedioate (R02735, EC 5.1.1.7). Catalysed by diaminopimelate epimerase: dapF (Syncc8109_1287).
* meso-2,6-Diaminoheptanedioate <=> L-Lysine. meso-2,6-Diaminoheptanedioate <=> L-Lysine + CO2 (R00451, EC 4.1.1.20). Catalysed by diaminopimelate decarboxylase: lysA (Syncc8109_0998).
* 2,3,4,5-Tetrahydrodipicolinate <=> (2S,4S)-4-Hydroxy-2,3,4,5-tetrahydrodipicolinate. 2,3,4,5-Tetrahydrodipicolinate + NAD+ + H2O <=> (2S,4S)-4-Hydroxy-2,3,4,5-tetrahydrodipicolinate + NADH + H+ (R04198, EC 1.17.1.8). Catalysed by 4-hydroxy-tetrahydrodipicolinate reductase: dapB (Syncc8109_0854).
* 2,3,4,5-Tetrahydrodipicolinate <=> (2S,4S)-4-Hydroxy-2,3,4,5-tetrahydrodipicolinate. 2,3,4,5-Tetrahydrodipicolinate + NADP+ + H2O <=> (2S,4S)-4-Hydroxy-2,3,4,5-tetrahydrodipicolinate + NADPH + H+ (R04199, EC 1.17.1.8). Catalysed by 4-hydroxy-tetrahydrodipicolinate reductase: dapB.
* N-Succinyl-LL-2,6-diaminoheptanedioate <=> N-Succinyl-2-L-amino-6-oxoheptanedioate. N-Succinyl-LL-2,6-diaminoheptanedioate + 2-Oxoglutarate <=> N-Succinyl-2-L-amino-6-oxoheptanedioate + L-Glutamate (R04475, EC 2.6.1.17). Catalysed by acetylornithine/N-succinyldiaminopimelate aminotransferase: argD (Syncc8109_1867).
* Chloroacetaldehyde <=> Chloroacetic acid. Chloroacetaldehyde + NAD+ + H2O <=> Chloroacetic acid + NADH + H+ (R05286, EC 1.2.1.3). Catalysed by aldehyde dehydrogenase (NAD+): Syncc8109_0544.
* trans-3-Chloroallyl aldehyde <=> trans-3-Chloroacrylic acid. trans-3-Chloroallyl aldehyde + H2O <=> trans-3-Chloroacrylic acid + 2 H+ (R05237, EC 1.2.1.3). Catalysed by aldehyde dehydrogenase (NAD+): Syncc8109_0544.
* cis-3-Chloroallyl aldehyde <=> cis-3-Chloroacrylic acid. cis-3-Chloroallyl aldehyde + H2O <=> cis-3-Chloroacrylic acid + 2 H+ (R05238, EC 1.2.1.3). Catalysed by aldehyde dehydrogenase (NAD+): Syncc8109_0544.

Name of this pathway: Microbial metabolism in diverse environments - Synechococcus sp. WH 8109
KEGG pathway syh01120
Class: Pathway map

Modules complete in this genome
* Pentose phosphate pathway (Pentose phosphate cycle) (M00004)
* Pentose phosphate pathway, oxidative phase, glucose-6P => ribulose-5P (M00006)
* Pentose phosphate pathway, non-oxidative phase, fructose-6P => ribose-5P (M00007)
* Assimilatory sulfate reduction, sulfate => H2S (M00176)
* Assimilatory nitrate reduction, nitrate => ammonia (M00531)
* Reductive pentose phosphate cycle (Calvin cycle) (M00165)

Related pathways
* Glycolysis / Gluconeogenesis; Citrate cycle (TCA cycle); Pentose phosphate pathway; Fructose and mannose metabolism; Ascorbate and aldarate metabolism; Purine metabolism; Glycine, serine and threonine metabolism; Lysine biosynthesis; Lysine degradation; Tyrosine metabolism; Phenylalanine metabolism; Inositol phosphate metabolism; Pyruvate metabolism; Chloroalkane and chloroalkene degradation; Aminobenzoate degradation; Glyoxylate and dicarboxylate metabolism; Methane metabolism; Carbon fixation by Calvin cycle; Other carbon fixation pathways; Vitamin B6 metabolism; Nicotinate and nicotinamide metabolism; Nitrogen metabolism; Sulfur metabolism
